# Metabolic pathways - Serratia plymuthica S13 (part 1 of 10)
KEGG pathway sry01100
Organism: Serratia plymuthica S13 (Prokaryotes > Bacteria > Enterobacteria > Serratia)
Genes are placed on KEGG's reference pathway by orthology. The organism may not use every step.
Class: Pathway map

Fatty acid biosynthesis, elongation (module M00083, complete in this genome)
1. Acetyl-[acyl-carrier protein] + Malonyl-[acyl-carrier protein] <=> Acetoacetyl-[acp]. Acetyl-[acyl-carrier protein] + Malonyl-[acyl-carrier protein] <=> Acetoacetyl-[acp] + CO2 + Acyl-carrier protein (R04355, EC 2.3.1.179, 2.3.1.41). Catalysed by 3-oxoacyl-[acyl-carrier-protein] synthase I: M621_04180, M621_17835; 3-oxoacyl-[acyl-carrier-protein] synthase II: M621_04195, M621_08955, M621_09595, M621_20525.
2. Acetoacetyl-[acp] <=> (3R)-3-Hydroxybutanoyl-[acyl-carrier protein]. (3R)-3-Hydroxybutanoyl-[acyl-carrier protein] + NADP+ <=> Acetoacetyl-[acp] + NADPH + H+ (R04533, EC 1.1.1.100). Catalysed by 3-oxoacyl-[acyl-carrier protein] reductase: M621_00405, M621_02595, fabG (M621_04190), fabG (M621_09585), M621_16145, M621_19865, M621_21810, M621_23185.
3. (3R)-3-Hydroxybutanoyl-[acyl-carrier protein] <=> But-2-enoyl-[acyl-carrier protein]. (3R)-3-Hydroxybutanoyl-[acyl-carrier protein] <=> But-2-enoyl-[acyl-carrier protein] + H2O (R04428, EC 4.2.1.59). Catalysed by 3-hydroxyacyl-[acyl-carrier protein] dehydratase / trans-2-decenoyl-[acyl-carrier protein] isomerase: M621_08965; 3-hydroxyacyl-[acyl-carrier-protein] dehydratase: M621_12190, M621_20115.
4. But-2-enoyl-[acyl-carrier protein] <=> Butyryl-[acp]. Butyryl-[acp] + NAD+ <=> But-2-enoyl-[acyl-carrier protein] + NADH + H+ (R04429, EC 1.3.1.9). Catalysed by enoyl-[acyl-carrier protein] reductase / trans-2-enoyl-CoA reductase (NAD+): M621_09860.
5. Butyryl-[acp] + Malonyl-[acyl-carrier protein] <=> 3-Oxohexanoyl-[acp]. Butyryl-[acp] + Malonyl-[acyl-carrier protein] <=> 3-Oxohexanoyl-[acp] + CO2 + Acyl-carrier protein (R04952, EC 2.3.1.179, 2.3.1.41). Catalysed by 3-oxoacyl-[acyl-carrier-protein] synthase I: M621_04180, M621_17835; 3-oxoacyl-[acyl-carrier-protein] synthase II: M621_04195, M621_08955, M621_09595, M621_20525.
6. 3-Oxohexanoyl-[acp] <=> (3R)-3-Hydroxyhexanoyl-[acyl-carrier protein]. (3R)-3-Hydroxyhexanoyl-[acyl-carrier protein] + NADP+ <=> 3-Oxohexanoyl-[acp] + NADPH + H+ (R04953, EC 1.1.1.100). Catalysed by 3-oxoacyl-[acyl-carrier protein] reductase: M621_00405, M621_02595, fabG, M621_16145, M621_19865, M621_21810, M621_23185.
7. (3R)-3-Hydroxyhexanoyl-[acyl-carrier protein] <=> trans-Hex-2-enoyl-[acp]. (3R)-3-Hydroxyhexanoyl-[acyl-carrier protein] <=> trans-Hex-2-enoyl-[acp] + H2O (R04954, EC 4.2.1.59). Catalysed by 3-hydroxyacyl-[acyl-carrier protein] dehydratase / trans-2-decenoyl-[acyl-carrier protein] isomerase: M621_08965; 3-hydroxyacyl-[acyl-carrier-protein] dehydratase: M621_12190, M621_20115.
8. trans-Hex-2-enoyl-[acp] <=> Hexanoyl-[acp]. Hexanoyl-[acp] + NAD+ <=> trans-Hex-2-enoyl-[acp] + NADH + H+ (R04955, EC 1.3.1.9). Catalysed by enoyl-[acyl-carrier protein] reductase / trans-2-enoyl-CoA reductase (NAD+): M621_09860.
9. Hexanoyl-[acp] + Malonyl-[acyl-carrier protein] <=> 3-Oxooctanoyl-[acp]. Hexanoyl-[acp] + Malonyl-[acyl-carrier protein] <=> 3-Oxooctanoyl-[acp] + CO2 + Acyl-carrier protein (R04957, EC 2.3.1.179, 2.3.1.41). Catalysed by 3-oxoacyl-[acyl-carrier-protein] synthase I: M621_04180, M621_17835; 3-oxoacyl-[acyl-carrier-protein] synthase II: M621_04195, M621_08955, M621_09595, M621_20525.
10. 3-Oxooctanoyl-[acp] <=> (3R)-3-Hydroxyoctanoyl-[acyl-carrier protein]. (3R)-3-Hydroxyoctanoyl-[acyl-carrier protein] + NADP+ <=> 3-Oxooctanoyl-[acp] + NADPH + H+ (R04536, EC 1.1.1.100). Catalysed by 3-oxoacyl-[acyl-carrier protein] reductase: M621_00405, M621_02595, fabG, M621_16145, M621_19865, M621_21810, M621_23185.
11. (3R)-3-Hydroxyoctanoyl-[acyl-carrier protein] <=> trans-Oct-2-enoyl-[acp]. (3R)-3-Hydroxyoctanoyl-[acyl-carrier protein] <=> trans-Oct-2-enoyl-[acp] + H2O (R04537, EC 4.2.1.59). Catalysed by 3-hydroxyacyl-[acyl-carrier protein] dehydratase / trans-2-decenoyl-[acyl-carrier protein] isomerase: M621_08965; 3-hydroxyacyl-[acyl-carrier-protein] dehydratase: M621_12190, M621_20115.
12. trans-Oct-2-enoyl-[acp] <=> Octanoyl-[acp]. Octanoyl-[acp] + NAD+ <=> trans-Oct-2-enoyl-[acp] + NADH + H+ (R04958, EC 1.3.1.9). Catalysed by enoyl-[acyl-carrier protein] reductase / trans-2-enoyl-CoA reductase (NAD+): M621_09860.
13. Octanoyl-[acp] + Malonyl-[acyl-carrier protein] <=> 3-Oxodecanoyl-[acp]. Octanoyl-[acp] + Malonyl-[acyl-carrier protein] <=> 3-Oxodecanoyl-[acp] + CO2 + Acyl-carrier protein (R04960, EC 2.3.1.179, 2.3.1.41). Catalysed by 3-oxoacyl-[acyl-carrier-protein] synthase I: M621_04180, M621_17835; 3-oxoacyl-[acyl-carrier-protein] synthase II: M621_04195, M621_08955, M621_09595, M621_20525.
14. 3-Oxodecanoyl-[acp] <=> (3R)-3-Hydroxydecanoyl-[acyl-carrier protein]. (3R)-3-Hydroxydecanoyl-[acyl-carrier protein] + NADP+ <=> 3-Oxodecanoyl-[acp] + NADPH (R04534, EC 1.1.1.100). Catalysed by 3-oxoacyl-[acyl-carrier protein] reductase: M621_00405, M621_02595, fabG, M621_16145, M621_19865, M621_21810, M621_23185.
15. (3R)-3-Hydroxydecanoyl-[acyl-carrier protein] <=> trans-Dec-2-enoyl-[acp]. (3R)-3-Hydroxydecanoyl-[acyl-carrier protein] <=> trans-Dec-2-enoyl-[acp] + H2O (R04535, EC 4.2.1.59). Catalysed by 3-hydroxyacyl-[acyl-carrier protein] dehydratase / trans-2-decenoyl-[acyl-carrier protein] isomerase: M621_08965; 3-hydroxyacyl-[acyl-carrier-protein] dehydratase: M621_12190, M621_20115.
16. trans-Dec-2-enoyl-[acp] <=> Decanoyl-[acp]. Decanoyl-[acp] + NAD+ <=> trans-Dec-2-enoyl-[acp] + NADH + H+ (R04961, EC 1.3.1.9). Catalysed by enoyl-[acyl-carrier protein] reductase / trans-2-enoyl-CoA reductase (NAD+): M621_09860.
17. Decanoyl-[acp] + Malonyl-[acyl-carrier protein] <=> 3-Oxododecanoyl-[acp]. Decanoyl-[acp] + Malonyl-[acyl-carrier protein] <=> 3-Oxododecanoyl-[acp] + CO2 + Acyl-carrier protein (R04963, EC 2.3.1.179, 2.3.1.41). Catalysed by 3-oxoacyl-[acyl-carrier-protein] synthase I: M621_04180, M621_17835; 3-oxoacyl-[acyl-carrier-protein] synthase II: M621_04195, M621_08955, M621_09595, M621_20525.
18. 3-Oxododecanoyl-[acp] <=> (3R)-3-Hydroxydodecanoyl-[acyl-carrier protein]. (3R)-3-Hydroxydodecanoyl-[acyl-carrier protein] + NADP+ <=> 3-Oxododecanoyl-[acp] + NADPH + H+ (R04964, EC 1.1.1.100). Catalysed by 3-oxoacyl-[acyl-carrier protein] reductase: M621_00405, M621_02595, fabG, M621_16145, M621_19865, M621_21810, M621_23185.
19. (3R)-3-Hydroxydodecanoyl-[acyl-carrier protein] <=> trans-Dodec-2-enoyl-[acp]. (3R)-3-Hydroxydodecanoyl-[acyl-carrier protein] <=> trans-Dodec-2-enoyl-[acp] + H2O (R04965, EC 4.2.1.59). Catalysed by 3-hydroxyacyl-[acyl-carrier protein] dehydratase / trans-2-decenoyl-[acyl-carrier protein] isomerase: M621_08965; 3-hydroxyacyl-[acyl-carrier-protein] dehydratase: M621_12190, M621_20115.
20. trans-Dodec-2-enoyl-[acp] <=> Dodecanoyl-[acyl-carrier protein]. Dodecanoyl-[acyl-carrier protein] + NAD+ <=> trans-Dodec-2-enoyl-[acp] + NADH + H+ (R04724, EC 1.3.1.9). Catalysed by enoyl-[acyl-carrier protein] reductase / trans-2-enoyl-CoA reductase (NAD+): M621_09860.
21. Dodecanoyl-[acyl-carrier protein] + Malonyl-[acyl-carrier protein] <=> 3-Oxotetradecanoyl-[acp]. Dodecanoyl-[acyl-carrier protein] + Malonyl-[acyl-carrier protein] <=> 3-Oxotetradecanoyl-[acp] + CO2 + Acyl-carrier protein (R04726, EC 2.3.1.179, 2.3.1.41). Catalysed by 3-oxoacyl-[acyl-carrier-protein] synthase I: M621_04180, M621_17835; 3-oxoacyl-[acyl-carrier-protein] synthase II: M621_04195, M621_08955, M621_09595, M621_20525.
22. 3-Oxotetradecanoyl-[acp] <=> (3R)-3-Hydroxytetradecanoyl-[acyl-carrier protein]. (3R)-3-Hydroxytetradecanoyl-[acyl-carrier protein] + NADP+ <=> 3-Oxotetradecanoyl-[acp] + NADPH + H+ (R04566, EC 1.1.1.100). Catalysed by 3-oxoacyl-[acyl-carrier protein] reductase: M621_00405, M621_02595, fabG, M621_16145, M621_19865, M621_21810, M621_23185.
23. (3R)-3-Hydroxytetradecanoyl-[acyl-carrier protein] <=> trans-Tetradec-2-enoyl-[acp]. (3R)-3-Hydroxytetradecanoyl-[acyl-carrier protein] <=> trans-Tetradec-2-enoyl-[acp] + H2O (R04568, EC 4.2.1.59). Catalysed by 3-hydroxyacyl-[acyl-carrier protein] dehydratase / trans-2-decenoyl-[acyl-carrier protein] isomerase: M621_08965; 3-hydroxyacyl-[acyl-carrier-protein] dehydratase: M621_12190, M621_20115.
24. trans-Tetradec-2-enoyl-[acp] <=> Tetradecanoyl-[acp]. Tetradecanoyl-[acp] + NAD+ <=> trans-Tetradec-2-enoyl-[acp] + NADH + H+ (R04966, EC 1.3.1.9). Catalysed by enoyl-[acyl-carrier protein] reductase / trans-2-enoyl-CoA reductase (NAD+): M621_09860.
25. Tetradecanoyl-[acp] + Malonyl-[acyl-carrier protein] <=> 3-Oxohexadecanoyl-[acp]. Tetradecanoyl-[acp] + Malonyl-[acyl-carrier protein] <=> 3-Oxohexadecanoyl-[acp] + CO2 + Acyl-carrier protein (R04968, EC 2.3.1.179, 2.3.1.41). Catalysed by 3-oxoacyl-[acyl-carrier-protein] synthase I: M621_04180, M621_17835; 3-oxoacyl-[acyl-carrier-protein] synthase II: M621_04195, M621_08955, M621_09595, M621_20525.
26. 3-Oxohexadecanoyl-[acp] <=> (3R)-3-Hydroxypalmitoyl-[acyl-carrier protein]. (3R)-3-Hydroxypalmitoyl-[acyl-carrier protein] + NADP+ <=> 3-Oxohexadecanoyl-[acp] + NADPH + H+ (R04543, EC 1.1.1.100). Catalysed by 3-oxoacyl-[acyl-carrier protein] reductase: M621_00405, M621_02595, fabG, M621_16145, M621_19865, M621_21810, M621_23185.
27. (3R)-3-Hydroxypalmitoyl-[acyl-carrier protein] <=> trans-Hexadec-2-enoyl-[acp]. (3R)-3-Hydroxypalmitoyl-[acyl-carrier protein] <=> trans-Hexadec-2-enoyl-[acp] + H2O (R04544, EC 4.2.1.59). Catalysed by 3-hydroxyacyl-[acyl-carrier protein] dehydratase / trans-2-decenoyl-[acyl-carrier protein] isomerase: M621_08965; 3-hydroxyacyl-[acyl-carrier-protein] dehydratase: M621_12190, M621_20115.
28. trans-Hexadec-2-enoyl-[acp] <=> Hexadecanoyl-[acp]. Hexadecanoyl-[acp] + NAD+ <=> trans-Hexadec-2-enoyl-[acp] + NADH + H+ (R04969, EC 1.3.1.9). Catalysed by enoyl-[acyl-carrier protein] reductase / trans-2-enoyl-CoA reductase (NAD+): M621_09860.

beta-Oxidation (module M00087, complete in this genome)
1. Palmitoyl-CoA <=> trans-Hexadec-2-enoyl-CoA. Palmitoyl-CoA + FAD <=> trans-Hexadec-2-enoyl-CoA + FADH2 (R01279, EC 1.3.99.-). Catalysed by acyl-CoA dehydrogenase: fadE (M621_04425).
2. trans-Hexadec-2-enoyl-CoA <=> (S)-3-Hydroxyhexadecanoyl-CoA. (S)-3-Hydroxyhexadecanoyl-CoA <=> trans-Hexadec-2-enoyl-CoA + H2O (R04738, EC 4.2.1.17). Catalysed by enoyl-CoA hydratase: M621_15730; 3-hydroxyacyl-CoA dehydrogenase / enoyl-CoA hydratase / 3-hydroxybutyryl-CoA epimerase: fadJ (M621_17885); 3-hydroxyacyl-CoA dehydrogenase / enoyl-CoA hydratase / 3-hydroxybutyryl-CoA epimerase / enoyl-CoA isomerase: fadB (M621_01080).
3. (S)-3-Hydroxyhexadecanoyl-CoA <=> 3-Oxopalmitoyl-CoA. (S)-3-Hydroxyhexadecanoyl-CoA + NAD+ <=> 3-Oxopalmitoyl-CoA + NADH + H+ (R04737, EC 1.1.1.35). Catalysed by 3-hydroxyacyl-CoA dehydrogenase / enoyl-CoA hydratase / 3-hydroxybutyryl-CoA epimerase: fadJ; 3-hydroxyacyl-CoA dehydrogenase / enoyl-CoA hydratase / 3-hydroxybutyryl-CoA epimerase / enoyl-CoA isomerase: fadB.
4. 3-Oxopalmitoyl-CoA <=> Tetradecanoyl-CoA + Acetyl-CoA. Tetradecanoyl-CoA + Acetyl-CoA <=> CoA + 3-Oxopalmitoyl-CoA (R03991, EC 2.3.1.16). Catalysed by acetyl-CoA acyltransferase: fadA (M621_01075), fadI (M621_17890).
5. Tetradecanoyl-CoA <=> trans-Tetradec-2-enoyl-CoA. Tetradecanoyl-CoA + FAD <=> trans-Tetradec-2-enoyl-CoA + FADH2 (R03990, EC 1.3.99.-). Catalysed by acyl-CoA dehydrogenase: fadE.
6. trans-Tetradec-2-enoyl-CoA <=> (S)-3-Hydroxytetradecanoyl-CoA. (S)-3-Hydroxytetradecanoyl-CoA <=> trans-Tetradec-2-enoyl-CoA + H2O (R04740, EC 4.2.1.17). Catalysed by enoyl-CoA hydratase: M621_15730; 3-hydroxyacyl-CoA dehydrogenase / enoyl-CoA hydratase / 3-hydroxybutyryl-CoA epimerase: fadJ; 3-hydroxyacyl-CoA dehydrogenase / enoyl-CoA hydratase / 3-hydroxybutyryl-CoA epimerase / enoyl-CoA isomerase: fadB.
7. (S)-3-Hydroxytetradecanoyl-CoA <=> 3-Oxotetradecanoyl-CoA. (S)-3-Hydroxytetradecanoyl-CoA + NAD+ <=> 3-Oxotetradecanoyl-CoA + NADH (R04739, EC 1.1.1.35). Catalysed by 3-hydroxyacyl-CoA dehydrogenase / enoyl-CoA hydratase / 3-hydroxybutyryl-CoA epimerase: fadJ; 3-hydroxyacyl-CoA dehydrogenase / enoyl-CoA hydratase / 3-hydroxybutyryl-CoA epimerase / enoyl-CoA isomerase: fadB.
8. 3-Oxotetradecanoyl-CoA <=> Lauroyl-CoA + Acetyl-CoA. Lauroyl-CoA + Acetyl-CoA <=> CoA + 3-Oxotetradecanoyl-CoA (R03858, EC 2.3.1.16). Catalysed by acetyl-CoA acyltransferase: fadA, fadI.
9. Lauroyl-CoA <=> 2-trans-Dodecenoyl-CoA. Lauroyl-CoA + FAD <=> 2-trans-Dodecenoyl-CoA + FADH2 (R03857, EC 1.3.99.-). Catalysed by acyl-CoA dehydrogenase: fadE.
10. 2-trans-Dodecenoyl-CoA <=> (S)-3-Hydroxydodecanoyl-CoA. (S)-3-Hydroxydodecanoyl-CoA <=> 2-trans-Dodecenoyl-CoA + H2O (R04170, EC 4.2.1.17). Catalysed by enoyl-CoA hydratase: M621_15730; 3-hydroxyacyl-CoA dehydrogenase / enoyl-CoA hydratase / 3-hydroxybutyryl-CoA epimerase: fadJ; 3-hydroxyacyl-CoA dehydrogenase / enoyl-CoA hydratase / 3-hydroxybutyryl-CoA epimerase / enoyl-CoA isomerase: fadB.
11. (S)-3-Hydroxydodecanoyl-CoA <=> 3-Oxododecanoyl-CoA. (S)-3-Hydroxydodecanoyl-CoA + NAD+ <=> 3-Oxododecanoyl-CoA + NADH + H+ (R04741, EC 1.1.1.35). Catalysed by 3-hydroxyacyl-CoA dehydrogenase / enoyl-CoA hydratase / 3-hydroxybutyryl-CoA epimerase: fadJ; 3-hydroxyacyl-CoA dehydrogenase / enoyl-CoA hydratase / 3-hydroxybutyryl-CoA epimerase / enoyl-CoA isomerase: fadB.
12. 3-Oxododecanoyl-CoA <=> Decanoyl-CoA + Acetyl-CoA. Decanoyl-CoA + Acetyl-CoA <=> CoA + 3-Oxododecanoyl-CoA (R04742, EC 2.3.1.16). Catalysed by acetyl-CoA acyltransferase: fadA, fadI.
13. Decanoyl-CoA <=> trans-Dec-2-enoyl-CoA. Decanoyl-CoA + FAD <=> trans-Dec-2-enoyl-CoA + FADH2 (R04754, EC 1.3.99.-). Catalysed by acyl-CoA dehydrogenase: fadE.
14. trans-Dec-2-enoyl-CoA <=> (S)-Hydroxydecanoyl-CoA. (S)-Hydroxydecanoyl-CoA <=> trans-Dec-2-enoyl-CoA + H2O (R04744, EC 4.2.1.17). Catalysed by enoyl-CoA hydratase: M621_15730; 3-hydroxyacyl-CoA dehydrogenase / enoyl-CoA hydratase / 3-hydroxybutyryl-CoA epimerase: fadJ; 3-hydroxyacyl-CoA dehydrogenase / enoyl-CoA hydratase / 3-hydroxybutyryl-CoA epimerase / enoyl-CoA isomerase: fadB.
15. (S)-Hydroxydecanoyl-CoA <=> 3-Oxodecanoyl-CoA. Reaction R04743. No gene is listed for this step.
16. 3-Oxodecanoyl-CoA <=> Octanoyl-CoA + Acetyl-CoA. Octanoyl-CoA + Acetyl-CoA <=> CoA + 3-Oxodecanoyl-CoA (R03778, EC 2.3.1.16). Catalysed by acetyl-CoA acyltransferase: fadA, fadI.
17. Octanoyl-CoA <=> trans-Oct-2-enoyl-CoA. Octanoyl-CoA + FAD <=> trans-Oct-2-enoyl-CoA + FADH2 (R03777, EC 1.3.99.-). Catalysed by acyl-CoA dehydrogenase: fadE.
18. trans-Oct-2-enoyl-CoA <=> (S)-3-Hydroxyoctanoyl-CoA. (S)-3-Hydroxyoctanoyl-CoA <=> trans-Oct-2-enoyl-CoA + H2O (R04746, EC 4.2.1.17). Catalysed by enoyl-CoA hydratase: M621_15730; 3-hydroxyacyl-CoA dehydrogenase / enoyl-CoA hydratase / 3-hydroxybutyryl-CoA epimerase: fadJ; 3-hydroxyacyl-CoA dehydrogenase / enoyl-CoA hydratase / 3-hydroxybutyryl-CoA epimerase / enoyl-CoA isomerase: fadB.
19. (S)-3-Hydroxyoctanoyl-CoA <=> 3-Oxooctanoyl-CoA. (S)-3-Hydroxyoctanoyl-CoA + NAD+ <=> 3-Oxooctanoyl-CoA + NADH + H+ (R04745, EC 1.1.1.35). Catalysed by 3-hydroxyacyl-CoA dehydrogenase / enoyl-CoA hydratase / 3-hydroxybutyryl-CoA epimerase: fadJ; 3-hydroxyacyl-CoA dehydrogenase / enoyl-CoA hydratase / 3-hydroxybutyryl-CoA epimerase / enoyl-CoA isomerase: fadB.
20. 3-Oxooctanoyl-CoA <=> Hexanoyl-CoA + Acetyl-CoA. Hexanoyl-CoA + Acetyl-CoA <=> CoA + 3-Oxooctanoyl-CoA (R04747, EC 2.3.1.16). Catalysed by acetyl-CoA acyltransferase: fadA, fadI.
21. Hexanoyl-CoA <=> trans-Hex-2-enoyl-CoA. Hexanoyl-CoA + FAD <=> trans-Hex-2-enoyl-CoA + FADH2 (R04751, EC 1.3.99.-). Catalysed by acyl-CoA dehydrogenase: fadE.
22. trans-Hex-2-enoyl-CoA <=> (S)-Hydroxyhexanoyl-CoA. (S)-Hydroxyhexanoyl-CoA <=> trans-Hex-2-enoyl-CoA + H2O (R04749, EC 4.2.1.17). Catalysed by enoyl-CoA hydratase: M621_15730; 3-hydroxyacyl-CoA dehydrogenase / enoyl-CoA hydratase / 3-hydroxybutyryl-CoA epimerase: fadJ; 3-hydroxyacyl-CoA dehydrogenase / enoyl-CoA hydratase / 3-hydroxybutyryl-CoA epimerase / enoyl-CoA isomerase: fadB.
23. (S)-Hydroxyhexanoyl-CoA <=> 3-Oxohexanoyl-CoA. (S)-Hydroxyhexanoyl-CoA + NAD+ <=> 3-Oxohexanoyl-CoA + NADH + H+ (R04748, EC 1.1.1.35). Catalysed by 3-hydroxyacyl-CoA dehydrogenase / enoyl-CoA hydratase / 3-hydroxybutyryl-CoA epimerase: fadJ; 3-hydroxyacyl-CoA dehydrogenase / enoyl-CoA hydratase / 3-hydroxybutyryl-CoA epimerase / enoyl-CoA isomerase: fadB.
24. 3-Oxohexanoyl-CoA <=> Butanoyl-CoA + Acetyl-CoA. Acetyl-CoA + Butanoyl-CoA <=> CoA + 3-Oxohexanoyl-CoA (R01177, EC 2.3.1.16). Catalysed by acetyl-CoA acyltransferase: fadA, fadI.
25. Butanoyl-CoA <=> Crotonoyl-CoA. Butanoyl-CoA + FAD <=> FADH2 + Crotonoyl-CoA (R01175, EC 1.3.99.-). Catalysed by acyl-CoA dehydrogenase: fadE.
26. Crotonoyl-CoA <=> (S)-3-Hydroxybutanoyl-CoA. (S)-3-Hydroxybutanoyl-CoA <=> Crotonoyl-CoA + H2O (R03026, EC 4.2.1.17). Catalysed by enoyl-CoA hydratase: M621_15730; 3-hydroxyacyl-CoA dehydrogenase / enoyl-CoA hydratase / 3-hydroxybutyryl-CoA epimerase: fadJ; 3-hydroxyacyl-CoA dehydrogenase / enoyl-CoA hydratase / 3-hydroxybutyryl-CoA epimerase / enoyl-CoA isomerase: fadB.
27. (S)-3-Hydroxybutanoyl-CoA <=> Acetoacetyl-CoA. (S)-3-Hydroxybutanoyl-CoA + NAD+ <=> Acetoacetyl-CoA + NADH + H+ (R01975, EC 1.1.1.35). Catalysed by 3-hydroxyacyl-CoA dehydrogenase / enoyl-CoA hydratase / 3-hydroxybutyryl-CoA epimerase: fadJ; 3-hydroxyacyl-CoA dehydrogenase / enoyl-CoA hydratase / 3-hydroxybutyryl-CoA epimerase / enoyl-CoA isomerase: fadB.
28. Acetoacetyl-CoA <=> Acetyl-CoA. 2 Acetyl-CoA <=> CoA + Acetoacetyl-CoA (R00238, EC 2.3.1.16). Catalysed by acetyl-CoA acyltransferase: fadA, fadI.

Tetrahydrofolate biosynthesis, GTP => THF (module M00126, complete in this genome)
1. GTP <=> Formamidopyrimidine nucleoside triphosphate. GTP + H2O <=> Formamidopyrimidine nucleoside triphosphate (R00428, EC 3.5.4.16). Catalysed by GTP cyclohydrolase IA: M621_07935; GTP cyclohydrolase IB: M621_13540.
2. Formamidopyrimidine nucleoside triphosphate <=> 2,5-Diaminopyrimidine nucleoside triphosphate. Formamidopyrimidine nucleoside triphosphate + H2O <=> 2,5-Diaminopyrimidine nucleoside triphosphate + Formate (R05046, EC 3.5.4.16). Catalysed by GTP cyclohydrolase IA: M621_07935; GTP cyclohydrolase IB: M621_13540.
3. 2,5-Diaminopyrimidine nucleoside triphosphate <=> 2,5-Diamino-6-(5'-triphosphoryl-3',4'-trihydroxy-2'-oxopentyl)-amino-4-oxopyrimidine (R05048, EC 3.5.4.16). Catalysed by GTP cyclohydrolase IA: M621_07935; GTP cyclohydrolase IB: M621_13540.
4. 2,5-Diamino-6-(5'-triphosphoryl-3',4'-trihydroxy-2'-oxopentyl)-amino-4-oxopyrimidine <=> 7,8-Dihydroneopterin 3'-triphosphate. 7,8-Dihydroneopterin 3'-triphosphate + H2O <=> 2,5-Diamino-6-(5'-triphosphoryl-3',4'-trihydroxy-2'-oxopentyl)-amino-4-oxopyrimidine (R04639, EC 3.5.4.16). Catalysed by GTP cyclohydrolase IA: M621_07935; GTP cyclohydrolase IB: M621_13540.
5. 7,8-Dihydroneopterin 3'-triphosphate <=> Dihydroneopterin phosphate. 7,8-Dihydroneopterin 3'-triphosphate + H2O <=> Dihydroneopterin phosphate + Diphosphate (R04638, EC 3.6.1.67). Catalysed by dihydroneopterin triphosphate diphosphatase: nudB (M621_14300).
6. Dihydroneopterin phosphate <=> 7,8-Dihydroneopterin. Reaction R04621. No gene is listed for this step.
* Alternative to steps 5-6: 7,8-Dihydroneopterin 3'-triphosphate <=> 7,8-Dihydroneopterin. 7,8-Dihydroneopterin 3'-triphosphate + 3 H2O <=> 7,8-Dihydroneopterin + 3 Orthophosphate (R04620, EC 3.1.3.1). Catalysed by alkaline phosphatase: M621_07800, M621_22315.
7. 7,8-Dihydroneopterin <=> 6-(Hydroxymethyl)-7,8-dihydropterin. 7,8-Dihydroneopterin <=> Glycolaldehyde + 6-(Hydroxymethyl)-7,8-dihydropterin (R03504, EC 4.1.2.25). Catalysed by 7,8-dihydroneopterin aldolase/epimerase/oxygenase: folB (M621_22365).
8. 6-(Hydroxymethyl)-7,8-dihydropterin <=> 6-Hydroxymethyl-7,8-dihydropterin diphosphate. ATP + 6-(Hydroxymethyl)-7,8-dihydropterin <=> AMP + 6-Hydroxymethyl-7,8-dihydropterin diphosphate (R03503, EC 2.7.6.3). Catalysed by 2-amino-4-hydroxy-6-hydroxymethyldihydropteridine diphosphokinase: M621_21165.
9. From the product of step 7: 6-(Hydroxymethyl)-7,8-dihydropterin <=> Dihydropteroate. 6-(Hydroxymethyl)-7,8-dihydropterin + 4-Aminobenzoate <=> Dihydropteroate + H2O (R03066, EC 2.5.1.15). Catalysed by dihydropteroate synthase: folP (M621_01825).
10. From the product of step 8: 6-Hydroxymethyl-7,8-dihydropterin diphosphate <=> Dihydropteroate. 6-Hydroxymethyl-7,8-dihydropterin diphosphate + 4-Aminobenzoate <=> Diphosphate + Dihydropteroate (R03067, EC 2.5.1.15). Catalysed by dihydropteroate synthase: folP.
11. Dihydropteroate <=> Dihydrofolate. ATP + Dihydropteroate + L-Glutamate <=> ADP + Orthophosphate + Dihydrofolate (R02237, EC 6.3.2.12, 6.3.2.17). Catalysed by dihydrofolate synthase / folylpolyglutamate synthase: M621_17660.
12. Dihydrofolate <=> Tetrahydrofolate. Tetrahydrofolate + NAD+ <=> Dihydrofolate + NADH + H+ (R00936, EC 1.5.1.3). Catalysed by dihydrofolate reductase: folA (M621_03090); dihydromonapterin reductase / dihydrofolate reductase: M621_13335. Alternatively: Tetrahydrofolate + NADP+ <=> Dihydrofolate + NADPH + H+ (R00939, EC 1.5.1.3). Catalysed by dihydrofolate reductase: folA; dihydromonapterin reductase / dihydrofolate reductase: M621_13335.

Citrate cycle (TCA cycle, Krebs cycle) (module M00009, complete in this genome)
1. Acetyl-CoA + Oxaloacetate <=> Citrate. Citrate + CoA <=> Acetyl-CoA + H2O + Oxaloacetate (R00351, EC 2.3.3.1). Catalysed by citrate synthase: gltA (M621_06350).
2. Citrate <=> Isocitrate. Citrate <=> cis-Aconitate + H2O (R01325, EC 4.2.1.3). Catalysed by aconitate hydratase 2 / 2-methylisocitrate dehydratase: M621_21245; aconitate hydratase A / 2-methylisocitrate dehydratase: M621_13660. Then: Isocitrate <=> cis-Aconitate + H2O (R01900, EC 4.2.1.3). Catalysed by aconitate hydratase 2 / 2-methylisocitrate dehydratase: M621_21245; aconitate hydratase A / 2-methylisocitrate dehydratase: M621_13660. Alternatively: Citrate <=> Isocitrate (R01324, EC 4.2.1.3). Catalysed by aconitate hydratase 2 / 2-methylisocitrate dehydratase: M621_21245; aconitate hydratase A / 2-methylisocitrate dehydratase: M621_13660.
3. Isocitrate <=> 2-Oxoglutarate. Isocitrate + NADP+ <=> Oxalosuccinate + NADPH + H+ (R01899, EC 1.1.1.42). Catalysed by isocitrate dehydrogenase: M621_10220. Then: Oxalosuccinate <=> 2-Oxoglutarate + CO2 (R00268, EC 1.1.1.42). Catalysed by isocitrate dehydrogenase: M621_10220. Alternatively: Isocitrate + NADP+ <=> 2-Oxoglutarate + CO2 + NADPH + H+ (R00267, EC 1.1.1.42). Catalysed by isocitrate dehydrogenase: M621_10220.
4. 2-Oxoglutarate + Enzyme N6-(lipoyl)lysine => [Dihydrolipoyllysine-residue succinyltransferase] S-succinyldihydrolipoyllysine. 2-Oxoglutarate + Thiamin diphosphate <=> 3-Carboxy-1-hydroxypropyl-ThPP + CO2 (R00621, EC 1.2.4.2). Catalysed by 2-oxoglutarate dehydrogenase E1 component: M621_06375. Then: 3-Carboxy-1-hydroxypropyl-ThPP + Enzyme N6-(lipoyl)lysine <=> [Dihydrolipoyllysine-residue succinyltransferase] S-succinyldihydrolipoyllysine + Thiamin diphosphate (R03316, EC 1.2.4.2). Catalysed by 2-oxoglutarate dehydrogenase E1 component: M621_06375. Alternatively: 2-Oxoglutarate + Enzyme N6-(lipoyl)lysine <=> [Dihydrolipoyllysine-residue succinyltransferase] S-succinyldihydrolipoyllysine + CO2 (R01700, EC 1.2.4.2). Catalysed by 2-oxoglutarate dehydrogenase E1 component: M621_06375.
5. [Dihydrolipoyllysine-residue succinyltransferase] S-succinyldihydrolipoyllysine => Succinyl-CoA + Enzyme N6-(dihydrolipoyl)lysine. Succinyl-CoA + Enzyme N6-(dihydrolipoyl)lysine <=> CoA + [Dihydrolipoyllysine-residue succinyltransferase] S-succinyldihydrolipoyllysine (R02570, EC 2.3.1.61). Catalysed by 2-oxoglutarate dehydrogenase E2 component (dihydrolipoamide succinyltransferase): M621_06380.
6. Enzyme N6-(dihydrolipoyl)lysine <=> Enzyme N6-(lipoyl)lysine. Enzyme N6-(dihydrolipoyl)lysine + NAD+ <=> Enzyme N6-(lipoyl)lysine + NADH + H+ (R07618, EC 1.8.1.4). Catalysed by dihydrolipoyl dehydrogenase: M621_16795, M621_21255, M621_24875.
7. Succinyl-CoA <=> Succinate. ATP + Succinate + CoA <=> ADP + Orthophosphate + Succinyl-CoA (R00405, EC 6.2.1.5). Catalysed by succinyl-CoA synthetase alpha subunit: M621_06390; succinyl-CoA synthetase beta subunit: sucC (M621_06385).
8. Succinate <=> Fumarate. Quinone + Succinate <=> Hydroquinone + Fumarate (R02164, EC 1.3.5.1). Catalysed by succinate dehydrogenase flavoprotein subunit: sdhA (M621_06365); succinate dehydrogenase iron-sulfur subunit: sdhB (M621_06370); succinate dehydrogenase cytochrome b subunit: sdhC (M621_06355); succinate dehydrogenase membrane anchor subunit: sdhD (M621_06360); succinate dehydrogenase flavoprotein subunit: M621_01480; succinate dehydrogenase iron-sulfur subunit: M621_01475; succinate dehydrogenase subunit C: M621_01470; succinate dehydrogenase subunit D: M621_01465.
9. Fumarate <=> (S)-Malate. (S)-Malate <=> Fumarate + H2O (R01082, EC 4.2.1.2). Catalysed by fumarate hydratase, class I: M621_21320; fumarate hydratase, class II: fumC (M621_11530).
10. (S)-Malate <=> Oxaloacetate. (S)-Malate + NAD+ <=> Oxaloacetate + NADH + H+ (R00342, EC 1.1.1.37). Catalysed by malate dehydrogenase: M621_01750. Alternatively: (S)-Malate + Quinone <=> Oxaloacetate + Hydroquinone (R00361, EC 1.1.5.4). Catalysed by malate dehydrogenase (quinone): M621_07780.

De novo purine biosynthesis, PRPP + glutamine => IMP (module M00048, complete in this genome)
1. 5-Phospho-alpha-D-ribose 1-diphosphate + L-Glutamine <=> 5-Phosphoribosylamine. 5-Phosphoribosylamine + Diphosphate + L-Glutamate <=> L-Glutamine + 5-Phospho-alpha-D-ribose 1-diphosphate + H2O (R01072, EC 2.4.2.14). Catalysed by amidophosphoribosyltransferase: M621_17645.
2. 5-Phosphoribosylamine <=> 5'-Phosphoribosylglycinamide. ATP + 5-Phosphoribosylamine + Glycine <=> ADP + Orthophosphate + 5'-Phosphoribosylglycinamide (R04144, EC 6.3.4.13). Catalysed by phosphoribosylamine---glycine ligase: M621_01285.
3. 5'-Phosphoribosylglycinamide <=> 5'-Phosphoribosyl-N-formylglycinamide. 10-Formyltetrahydrofolate + 5'-Phosphoribosylglycinamide <=> Tetrahydrofolate + 5'-Phosphoribosyl-N-formylglycinamide (R04325, EC 2.1.2.2). Catalysed by phosphoribosylglycinamide formyltransferase 1: purN (M621_18780). Alternatively: Formate + ATP + 5'-Phosphoribosylglycinamide <=> ADP + Orthophosphate + 5'-Phosphoribosyl-N-formylglycinamide (R06974, EC 6.3.1.21). Catalysed by phosphoribosylglycinamide formyltransferase 2: M621_14435.
4. 5'-Phosphoribosyl-N-formylglycinamide <=> 2-(Formamido)-N1-(5'-phosphoribosyl)acetamidine. ATP + 5'-Phosphoribosyl-N-formylglycinamide + L-Glutamine + H2O <=> ADP + Orthophosphate + 2-(Formamido)-N1-(5'-phosphoribosyl)acetamidine + L-Glutamate (R04463, EC 6.3.5.3). Catalysed by phosphoribosylformylglycinamidine synthase: M621_19390.
5. 2-(Formamido)-N1-(5'-phosphoribosyl)acetamidine <=> Aminoimidazole ribotide. ATP + 2-(Formamido)-N1-(5'-phosphoribosyl)acetamidine <=> ADP + Orthophosphate + Aminoimidazole ribotide (R04208, EC 6.3.3.1). Catalysed by phosphoribosylformylglycinamidine cyclo-ligase: M621_18775.
6. Aminoimidazole ribotide <=> 5-Carboxyamino-1-(5-phospho-D-ribosyl)imidazole. ATP + Aminoimidazole ribotide + HCO3- <=> ADP + Orthophosphate + 5-Carboxyamino-1-(5-phospho-D-ribosyl)imidazole (R07404, EC 6.3.4.18). Catalysed by 5-(carboxyamino)imidazole ribonucleotide synthase: M621_05610.
7. 5-Carboxyamino-1-(5-phospho-D-ribosyl)imidazole <=> 1-(5-Phospho-D-ribosyl)-5-amino-4-imidazolecarboxylate (R07405, EC 5.4.99.18). Catalysed by 5-(carboxyamino)imidazole ribonucleotide mutase: purE (M621_05615).
8. 1-(5-Phospho-D-ribosyl)-5-amino-4-imidazolecarboxylate <=> 1-(5'-Phosphoribosyl)-5-amino-4-(N-succinocarboxamide)-imidazole. ATP + 1-(5-Phospho-D-ribosyl)-5-amino-4-imidazolecarboxylate + L-Aspartate <=> ADP + Orthophosphate + 1-(5'-Phosphoribosyl)-5-amino-4-(N-succinocarboxamide)-imidazole (R04591, EC 6.3.2.6). Catalysed by phosphoribosylaminoimidazole-succinocarboxamide synthase: M621_18620.
9. 1-(5'-Phosphoribosyl)-5-amino-4-(N-succinocarboxamide)-imidazole <=> 1-(5'-Phosphoribosyl)-5-amino-4-imidazolecarboxamide. 1-(5'-Phosphoribosyl)-5-amino-4-(N-succinocarboxamide)-imidazole <=> Fumarate + 1-(5'-Phosphoribosyl)-5-amino-4-imidazolecarboxamide (R04559, EC 4.3.2.2). Catalysed by adenylosuccinate lyase: M621_10195.
10. 1-(5'-Phosphoribosyl)-5-amino-4-imidazolecarboxamide <=> 1-(5'-Phosphoribosyl)-5-formamido-4-imidazolecarboxamide. 10-Formyltetrahydrofolate + 1-(5'-Phosphoribosyl)-5-amino-4-imidazolecarboxamide <=> Tetrahydrofolate + 1-(5'-Phosphoribosyl)-5-formamido-4-imidazolecarboxamide (R04560, EC 2.1.2.3). Catalysed by phosphoribosylaminoimidazolecarboxamide formyltransferase / IMP cyclohydrolase: purH (M621_01290).
